Rhodosporidium toruloides-GEM_v1.3.0 (ranaabarghout/kinGEMs), a genome-scale metabolic model of Rhodotorula toruloides NP11: subsystems with one or two reactions
The model file names no subsystems; reactions are grouped by the subsystem or pathway that their identifiers have in BiGG, VMH, KEGG or MetaCyc, so a group may be only a fragment of its pathway.

Quinone Biosynthesis
- 3-hexaprenyl-4-hydroxybenzoic acid + 0.5 oxygen => 3-hexaprenyl-4,5-dihydroxybenzoic acid in the cytoplasm. 3-hexaprenyl-4,5-dihydroxybenzoate hydroxylase, encoded by RHTO_03202 or RHTO_04491. Included by getModelFromHomology

Cell cycle - yeast
- FMN + H2O => phosphate + riboflavin in the extracellular. acid phosphatase (secreted) (EC 3.1.3.2), encoded by RHTO_00655. Included by getModelFromHomology

Atrazine degradation
- ATP + bicarbonate + urea => ADP + H+ + phosphate + urea-1-carboxylic acid in the cytoplasm. urea carboxylase (EC 3.5.1.54, 6.3.4.6), encoded by RHTO_01350 or RHTO_01732. Included by getModelFromHomology
- 3 H+ + H2O + urea-1-carboxylic acid => 2 ammonium + 2 CO2 in the cytoplasm. allophanate hydrolase (EC 3.5.1.54, 6.3.4.6), encoded by RHTO_01350 or RHTO_01732. Included by getModelFromHomology

Other types of O-glycan biosynthesis
- beta-D-mannosyldiacetylchitobiosyldiphosphodolichol + GDP-alpha-D-mannose => alpha-D-mannosyl-beta-D-mannosyldiacetylchitobiosyldiphosphodolichol + GDP + H+ in the Golgi. alpha 1,2-mannosyltransferase (EC 2.4.1.-), encoded by RHTO_03188 or RHTO_03276 or RHTO_03439 or RHTO_03938. Included by getModelFromHomology
- dolichyl D-mannosyl phosphate => dolichyl phosphate + H+ + mannan in the endoplasmic reticulum. dolichyl-phosphate-mannose--protein mannosyltransferase (EC 2.4.1.109), encoded by RHTO_02130 or RHTO_02306 or RHTO_07144. Included by getModelFromHomology

Various types of N-glycan biosynthesis
- beta-D-mannosyldiacetylchitobiosyldiphosphodolichol + GDP-alpha-D-mannose => alpha-D-mannosyl-beta-D-mannosyldiacetylchitobiosyldiphosphodolichol + GDP + H+ in the Golgi. alpha 1,2-mannosyltransferase (EC 2.4.1.-), encoded by RHTO_03188 or RHTO_03276 or RHTO_03439 or RHTO_03938. Included by getModelFromHomology
- GDP-alpha-D-mannose + N,N'-diacetylchitobiosyldiphosphodolichol => beta-D-mannosyldiacetylchitobiosyldiphosphodolichol + GDP in the cytoplasm. beta-1,4 mannosyltransferase (EC 2.4.1.142), encoded by RHTO_08101. Included by getModelFromHomology

Phosphonate and phosphinate metabolism
- choline phosphate + CTP + H+ => CDP-choline + diphosphate in the cytoplasm. choline phosphate cytididyltransferase (EC 2.7.7.15), encoded by RHTO_03360. Included by getModelFromHomology
- CTP + H+ + O-phosphoethanolamine => CDP-ethanolamine + diphosphate in the cytoplasm. phosphoethanolamine cytidyltransferase (EC 2.7.7.14), encoded by RHTO_03360. Identified from homology, manual curation

dehydro-D-arabinono-1,4-lactone biosynthesis
- D-arabinono-1,4-lactone + oxygen => dehydro-D-arabinono-1,4-lactone + hydrogen peroxide in the cytoplasm. D-arabinono-1,4-lactone oxidase (EC 1.1.3.37), encoded by RHTO_01742. Included by getModelFromHomology

Arabinose Metabolism
- D-arabinose + NAD => D-arabinono-1,4-lactone + H+ + NADH in the cytoplasm. D-arabinose 1-dehydrogenase (NAD) (EC 1.1.1.116), encoded by RHTO_05579. Included by getModelFromHomology
- D-arabinose + NADP(+) => D-arabinono-1,4-lactone + H+ + NADPH in the cytoplasm. D-arabinose 1-dehydrogenase (NADP) (EC 1.1.1.117), encoded by RHTO_00641. Included by getModelFromHomology

Methionine Metabolism
- 2-(3-amino-3-carboxypropyl)-L-histidine + S-adenosyl-L-methionine => 2-[3-carboxy-3-(methylammonio)propyl]-L-histidine + H+ + S-adenosyl-L-homocysteine in the cytoplasm. diphthine synthase (EC 2.1.1.314), encoded by RHTO_02506. Included by getModelFromHomology

Mannose type O-glycan biosynthesis
- dolichyl D-mannosyl phosphate => dolichyl phosphate + H+ + mannan in the endoplasmic reticulum. dolichyl-phosphate-mannose--protein mannosyltransferase (EC 2.4.1.109), encoded by RHTO_02130 or RHTO_02306 or RHTO_07144. Included by getModelFromHomology

Carbon fixation pathways in prokaryotes
- FADH2 + fumarate => FAD + succinate in the mitochondrion. fumarate reductase (EC 1.3.1.6), encoded by RHTO_05714. Manual curation
- FADH2 + fumarate => FAD + succinate in the cytoplasm. soluble fumarate reductase (EC 1.3.1.6), encoded by RHTO_01560. Manual curation

Carbapenem biosynthesis
- ATP + L-glutamate => ADP + L-gamma-glutamyl phosphate in the cytoplasm. glutamate 5-kinase (EC 2.7.2.11), encoded by RHTO_02811. Included by getModelFromHomology
- H+ + L-gamma-glutamyl phosphate + NADPH => L-glutamic 5-semialdehyde + NADP(+) + phosphate in the cytoplasm. glutamate-5-semialdehyde dehydrogenase (EC 1.2.1.41), encoded by RHTO_05993. Included by getModelFromHomology

Sulfur relay system
- hydrogen peroxide + TRX1 => 2 H2O + TRX1 disulphide in the peroxisome. hydrogen peroxide reductase (thioredoxin) (EC 1.11.1.15), encoded by RHTO_03771 and RHTO_06286. Included by getModelFromHomology

Complex Alcohol Metabolism
- H2O + isoamyl acetate => acetate + H+ + isoamylol in the cytoplasm. isoamyl acetate-hydrolyzing esterase (EC 3.1.-.-), encoded by RHTO_02861. Identified from homology, manual curation
- H2O + isobutyl acetate => acetate + H+ + isobutanol in the cytoplasm. isobutyl acetate-hydrolyzing esterase (EC 3.1.-.-), encoded by RHTO_02861. Identified from homology, manual curation

Arachidonic acid metabolism
- H2O + leukotriene A4 => leukotriene B4 in the cytoplasm. leukotriene A4 hydrolase (EC 3.3.2.6), encoded by RHTO_07641. Included by getModelFromHomology
- H2O + leukotriene A4 => leukotriene B4 in the nucleus. leukotriene A4 hydrolase (EC 3.3.2.6), encoded by RHTO_07641. Included by getModelFromHomology

NAD Metabolism
- nicotinamide + S-adenosyl-L-methionine => 1-methylnicotinamide + S-adenosyl-L-homocysteine in the cytoplasm. nicotinamide N-methyltransferase (EC 2.1.1.-), encoded by RHTO_06308. Included by getModelFromHomology

Alternate Carbon Metabolism
- 2-oxoglutarate + oxygen + taurine => aminoacetaldehyde + CO2 + H+ + succinate + sulphite in the cytoplasm. taurine dioxygenase (EC 1.14.11.-), encoded by RHTO_01986 or RHTO_06905. Included by getModelFromHomology
- H2O + 2-O-(6-phospho-alpha-D-mannosyl)-D-glycerate => D-mannose 6-phosphate + D-Glycerate in the vacuole. 2-O-(6-phospho-alpha-D-mannosyl)-D-glycerate 6-phosphomannohydrolase (EC 3.2.1.24), encoded by RHTO_00613. Included by getModelFromHomology

Alternate Carbon
- S-adenosyl-L-methionine + trans-aconitate => (2E)-3-(methoxycarbonyl)pent-2-enedioic acid + S-adenosyl-L-homocysteine in the cytoplasm. trans-aconitate 3-methyltransferase (EC 2.1.1.145), encoded by RHTO_02367. Included by getModelFromHomology

Sterol Metabolism
- ergosterol + UDP-D-glucose => ergosterol 3-beta-D-glucoside + H+ + UDP in the cytoplasm. UDP-glucose:ergosterol glucosyltransferase (EC 2.4.1.173), encoded by RHTO_07138. Included by getModelFromHomology

Phagosome
- ATP [cytoplasm] + H+ [cytoplasm] + H2O [cytoplasm] => ADP [cytoplasm] + 2 H+ [Golgi] + phosphate [cytoplasm]. V-ATPase, Golgi (EC 3.1.-.-, 3.6.3.14), no gene assigned. Modeling reaction required for intercellular transport, gene unknown
- ATP [cytoplasm] + H+ [cytoplasm] + H2O [cytoplasm] => ADP [cytoplasm] + 2 H+ [vacuole] + phosphate [cytoplasm]. V-ATPase, vacuole (EC 3.1.-.-, 3.6.3.14), no gene assigned. Modeling reaction required for intercellular transport, gene unknown

6-gingerol analog biosynthesis (engineered)
- H2O + trans-oct-2-enoyl-CoA => (R)-3-hydroxyoctanoyl-CoA in the peroxisome. 2-enoyl-CoA hydratase (3-hydroxyoctanoyl-CoA) (EC 1.1.1.n12, 4.2.1.119), encoded by RHTO_06581. Included by getModelFromHomology
- NAD + (R)-3-hydroxyoctanoyl-CoA => H+ + NADH + 3-oxooctanoyl-CoA in the peroxisome. 3-hydroxyacyl-CoA dehydrogenase (3-oxooctanoyl-CoA) (EC 1.1.1.n12, 4.2.1.119), encoded by RHTO_06581. Included by getModelFromHomology

sterol:steryl ester interconversion (yeast)
- H2O + lanosteryl oleate => H+ + oleate + lanosterol in the lipid particle. lanosteryl ester hydrolase (18:1), lipid particle (EC 3.1.1.13), encoded by RHTO_01062. Included by getModelFromHomology

Glutamate metabolism
- ATP + H2O + L-glutamyl-tRNA(Gln) + L-glutamine => ADP + 2 H+ + L-glutamate + phosphate + Gln-tRNA(Gln) in the mitochondrion. Glutamyl-tRNA(Gln) amidotransferase subunit B, mitochondrial (Glu-AdT subunit B) (EC 6.3.5.-) (Cytochrome c oxidase assembly factor PET112), encoded by RHTO_01573. Included by getModelFromHomology

3-chlorotoluene degradation II
- NAD + 3-chlorobenzyl alcohol => H+ + NADH + 3-chlorobenzaldehyde in the cytoplasm. Putative aryl-alcohol dehydrogenase AAD3 (EC 1.1.1.-), encoded by RHTO_03075 or RHTO_05962. Included by getModelFromHomology

m-cresol degradation
- NAD + 3-hydroxybenzyl alcohol => H+ + NADH + 3-hydroxybenzaldehyde in the cytoplasm. Putative aryl-alcohol dehydrogenase AAD3 (EC 1.1.1.-), encoded by RHTO_03075 or RHTO_05962. Included by getModelFromHomology

Aromatic Compounds Degradation, Toluene Pathway
- NAD + 3-methylbenzyl alcohol => H+ + NADH + 3-methylbenzaldehyde in the cytoplasm. Putative aryl-alcohol dehydrogenase AAD3 (EC 1.1.1.-), encoded by RHTO_03075 or RHTO_05962. Included by getModelFromHomology
- NAD + 4-methylbenzyl alcohol => H+ + NADH + 4-methylbenzaldehyde in the cytoplasm. Putative aryl-alcohol dehydrogenase AAD3 (EC 1.1.1.-), encoded by RHTO_03075 or RHTO_05962. Included by getModelFromHomology

Xylene degradation
- NAD + 4-isopropylbenzyl alcohol => H+ + NADH + p-cumic aldehyde in the cytoplasm. Putative aryl-alcohol dehydrogenase AAD3 (EC 1.1.1.-), encoded by RHTO_03075 or RHTO_05962. Included by getModelFromHomology

Aromatic Compound degradation
- NAD + benzyl alcohol => H+ + NADH + benzaldehyde in the cytoplasm. Benzyl alcohol:NAD+ oxidoreductase (EC 1.1.1.-), encoded by RHTO_03075 or RHTO_05962. Included by getModelFromHomology

Benzoate degradation
- 4-hydroxy-4-methyl-2-oxoglutarate => 2 pyruvate in the cytoplasm. 4-hydroxy-4-methyl-2-oxoglutarate pyruvate-lyase (pyruvate-forming) (EC 4.1.3.17, 4.1.1.3), encoded by RHTO_03212. Included by getModelFromHomology

superoxide radicals degradation
- 2 H+ + 2 superoxide => hydrogen peroxide + oxygen in the mitochondrion. superoxide:superoxide oxidoreductase (EC 1.15.1.1), encoded by RHTO_00206. Included by getModelFromHomology

pyridoxal 5'-phosphate biosynthesis II
- glyceraldehyde 3-phosphate + L-glutamine + aldehydo-D-ribose 5-phosphate => H+ + 3 H2O + L-glutamate + phosphate + pyridoxal 5'-phosphate in the cytoplasm. D-ribose 5-phosphate,D-glyceraldehyde 3-phosphate pyridoxal 5-phosphate-lyase (glutamine-hydrolyzing) (EC 4.3.3.6, 3.5.1.2), encoded by RHTO_04320. Included by getModelFromHomology

Aminobenzoate degradation
- H2O + 4-nitrophenyl phosphate => H+ + phosphate + 4-nitrophenol in the cytoplasm. 4-nitrophenyl phosphate phosphohydrolase (EC 3.1.3.41), encoded by RHTO_00841. Included by getModelFromHomology

Methylglyoxal Metabolism
- (R)-lactate + H+ => H2O + methylglyoxal in the cytoplasm. (R)-lactate hydro-lyase (EC 4.2.1.130), encoded by RHTO_04781. Included by getModelFromHomology

N6-L-threonylcarbamoyladenosine37-modified tRNA biosynthesis
- ATP + bicarbonate + L-threonine => diphosphate + H2O + L-Threonylcarbamoyladenylate in the cytoplasm. ATP:L-threonyl,bicarbonate adenylyltransferase (EC 2.7.7.87), encoded by RHTO_06562. Included by getModelFromHomology

Glycolysis / Gluconeogenesis
- alpha-D-Glucose 6-phosphate => beta-D-Glucose 6-phosphate in the cytoplasm. alpha-D-Glucose 6-phosphate ketol-isomerase (EC 5.1.3.15), encoded by RHTO_02621. Included by getModelFromHomology

Limonene and pinene degradation
- H2O + NAD + Perillyl aldehyde => H+ + NADH + Perillic acid in the cytoplasm. Aldehyde:NAD+ oxidoreductase (EC 1.2.1.3), encoded by RHTO0S_21e01882g. Included by getModelFromHomology

Insect hormone biosynthesis
- H2O + NAD + 2-trans,6-trans-Farnesal => H+ + NADH + Farnesoic acid in the cytoplasm. farnesal:NAD+ oxidoreductase (EC 1.2.1.3), encoded by RHTO0S_21e01882g. Included by getModelFromHomology

Carbohydrates and related molecules
- 2 H2O + Dextrin => 2 D-glucose in the cytoplasm. Dextrin 6-alpha-D-glucanohydrolase (EC 3.2.1.10), encoded by RHTO_00229. Included by getModelFromHomology

Fatty acid degradation (peroxisome)
- octadec-9-ynoyl-CoA + 8 CoA + 8 H2O + 8 NAD + 6 oxygen => 9 acetyl-CoA + 8 H+ + 6 hydrogen peroxide + 8 NADH in the peroxisome. fatty acid oxidation (C18:2), encoded by RHTO_03890.

1.14.19.1
- linoleoyl-CoA + H+ + oxygen + NADH => linolenoyl-CoA + 2 H2O + NAD in the endoplasmic reticulum membrane. linoleoyl-CoA desaturase (n-C18:2CoA - n-C18:3CoA), ER membrane, no gene assigned.

3.1.2.20
- linolenoyl-CoA + H2O => linolenate + CoA + H+ in the peroxisome. peroxisomal acyl-CoA thioesterase (18:3), no gene assigned.
- linoleoyl-CoA + H2O => linoleate + CoA + H+ in the peroxisome. peroxisomal acyl-CoA thioesterase (18:2), no gene assigned.

Transport between c and erm
- linoleate [cytoplasm] => linoleate [endoplasmic reticulum membrane]. linoleate transport, cytoplasm-endoplasmic reticulum membrane, no gene assigned.
- linolenate [cytoplasm] => linolenate [endoplasmic reticulum membrane]. linolenate transport, cytoplasm-endoplasmic reticulum membrane, no gene assigned.

Transport between c and ce
- linoleate [cytoplasm] => linoleate [cell envelope]. linoleate transport, cytoplasm-cell envelope, no gene assigned.
- linolenate [cytoplasm] => linolenate [cell envelope]. linolenate transport, cytoplasm-cell envelope, no gene assigned.

Transport, peroxisome
- linoleoyl-CoA [cytoplasm] + ATP [cytoplasm] + H2O [cytoplasm] => linoleoyl-CoA [peroxisome] + ADP [cytoplasm] + H+ [cytoplasm] + phosphate [cytoplasm]. fatty acyl-CoA transport via ABC system (C18:2), encoded by RHTO_06195 and RHTO_04105. Included by getModelFromHomology
- linoleate [cytoplasm] => linoleate [peroxisome]. octadecenoate (n-C18:1) transport, cytoplasm-peroxisome, encoded by RHTO_03603. Included by getModelFromHomology